Cardiolipin Biosynthesis CL(18:2(9Z,12Z)/14:0/16:0/20:2(11Z,14Z)) (SMP0656440)

Organism: Rattus norvegicus
Category: Metabolite Pathway / Metabolic
Propagated by homology from SMP0216647

Description
Cardiolipin (CL) is an important component of the inner mitochondrial membrane where it constitutes about 20% of the total lipid composition. It is essential for the optimal function of numerous enzymes that are involved in mitochondrial energy metabolism (Wikipedia). Cardiolipin biosynthesis occurs mainly in the mitochondria, but there also exists an alternative synthesis route for CDP-diacylglycerol that takes place in the endoplasmic reticulum. This second route may supplement this pathway. All membrane-localized enzymes are coloured dark green in the image. First, dihydroxyacetone phosphate (or glycerone phosphate) from glycolysis is used by the cytosolic enzyme glycerol-3-phosphate dehydrogenase [NAD(+)] to synthesize sn-glycerol 3-phosphate. Second, the mitochondrial outer membrane enzyme glycerol-3-phosphate acyltransferase esterifies an acyl-group to the sn-1 position of sn-glycerol 3-phosphate to form 1-acyl-sn-glycerol 3-phosphate (lysophosphatidic acid or LPA). Third, the enzyme 1-acyl-sn-glycerol-3-phosphate acyltransferase converts LPA into phosphatidic acid (PA or 1,2-diacyl-sn-glycerol 3-phosphate) by esterifying an acyl-group to the sn-2 position of the glycerol backbone. PA is then transferred to the inner mitochondrial membrane to continue cardiolipin synthesis. Fourth, magnesium-dependent phosphatidate cytidylyltransferase catalyzes the conversion of PA into CDP-diacylglycerol. Fifth, CDP-diacylglycerol--glycerol-3-phosphate 3-phosphatidyltransferase synthesizes phosphatidylglycerophosphate (PGP). Sixth, phosphatidylglycerophosphatase and protein-tyrosine phosphatase dephosphorylates PGP to form phosphatidylglycerol (PG). Last, cardiolipin synthase catalyzes the synthesis of cardiolipin by transferring a phosphatidyl group from a second CDP-diacylglycerol to PG. It requires a divalent metal cation cofactor.

References
PMID 15057822, PMID 22673903, PMID 15489334, PMID 15632090